# Butanoate metabolism - Pseudonocardia sp. EC080625-04
KEGG pathway psee00650
Organism: Pseudonocardia sp. EC080625-04 (Prokaryotes > Bacteria > Actinomycetota > Pseudonocardia)
Projected from a reference pathway through KEGG orthologs, so not all of it need apply to this organism.
Class: Metabolism > Carbohydrate metabolism

## GABA (gamma-Aminobutyrate) shunt (module M00027, partly present)
(1) L-Glutamate => 4-Aminobutanoate. Reaction R00261. No gene is listed for this step.
(2) 4-Aminobutanoate <=> Succinate semialdehyde. 4-Aminobutanoate + 2-Oxoglutarate <=> Succinate semialdehyde + L-Glutamate (R01648, EC 2.6.1.19). Catalysed by 4-aminobutyrate aminotransferase: FRP1_21835.
(3) Succinate semialdehyde => Succinate. Succinate semialdehyde + NAD+ + H2O <=> Succinate + NADH + H+ (R00713, EC 1.2.1.16). Catalysed by succinate-semialdehyde dehydrogenase / glutarate-semialdehyde dehydrogenase: FRP1_10185, FRP1_17640, FRP1_12490. Alternatively: Succinate semialdehyde + NADP+ + H2O <=> Succinate + NADPH + H+ (R00714, EC 1.2.1.16, 1.2.1.79). Catalysed by succinate-semialdehyde dehydrogenase / glutarate-semialdehyde dehydrogenase: FRP1_10185, FRP1_17640, FRP1_12490.

## Ketone body biosynthesis, acetyl-CoA => acetoacetate/3-hydroxybutyrate/acetone (module M00088, partly present)
(1) Acetyl-CoA <=> Acetoacetyl-CoA. 2 Acetyl-CoA <=> CoA + Acetoacetyl-CoA (R00238, EC 2.3.1.9). Catalysed by acetyl-CoA C-acetyltransferase: FRP1_03495, FRP1_25745, FRP1_27670, FRP1_23375, FRP1_22455, FRP1_27890.
(2) Acetoacetyl-CoA + Acetyl-CoA => (S)-3-Hydroxy-3-methylglutaryl-CoA. Reaction R01978. No gene is listed for this step.
(3) (S)-3-Hydroxy-3-methylglutaryl-CoA => Acetoacetate + Acetyl-CoA. (S)-3-Hydroxy-3-methylglutaryl-CoA <=> Acetyl-CoA + Acetoacetate (R01360, EC 4.1.3.4). Catalysed by hydroxymethylglutaryl-CoA lyase: FRP1_02550, FRP1_08050, FRP1_19390.
(4) Acetoacetate <=> (R)-3-Hydroxybutanoate. (R)-3-Hydroxybutanoate + NAD+ <=> Acetoacetate + NADH + H+ (R01361, EC 1.1.1.30). Catalysed by 3-hydroxybutyrate dehydrogenase: FRP1_14970.
(5) From the product of step 3: Acetoacetate => Acetone. Reaction R01366. No gene is listed for this step.

## Further reactions
Acetoacetate <=> Acetoacetyl-CoA. Succinyl-CoA + Acetoacetate <=> Succinate + Acetoacetyl-CoA (R00410, EC 2.8.3.5). Catalysed by 3-oxoacid CoA-transferase subunit A: FRP1_07125; 3-oxoacid CoA-transferase subunit B: FRP1_07120.
Acetoacetate => Acetoacetyl-CoA. ATP + Acetoacetate + CoA <=> AMP + Diphosphate + Acetoacetyl-CoA (R01357, EC 6.2.1.16). Catalysed by acetoacetyl-CoA synthetase: FRP1_25405, FRP1_28160.
Propan-2-ol <=> Acetone. Propan-2-ol + NAD+ <=> Acetone + NADH + H+ (R10703, EC 1.1.1.-). Catalysed by alcohol dehydrogenase: FRP1_27405; NAD+-dependent secondary alcohol dehydrogenase Adh1: FRP1_26005, FRP1_28450.
Succinate <=> Fumarate. Quinone + Succinate <=> Hydroquinone + Fumarate (R02164, EC 1.3.5.1). Catalysed by succinate dehydrogenase flavoprotein subunit: sdhA (FRP1_18130), sdhA (FRP1_18145); succinate dehydrogenase iron-sulfur subunit: FRP1_18125, FRP1_18140; succinate dehydrogenase cytochrome b subunit: FRP1_18150.
(R)-Malate <=> Pyruvate. (R)-Malate + NAD+ <=> Pyruvate + CO2 + NADH + H+ (R00215, EC 1.1.1.83). Catalysed by tartrate dehydrogenase/decarboxylase / D-malate dehydrogenase: FRP1_23165.
Pyruvate => (S)-2-Acetolactate. (S)-2-Acetolactate + CO2 <=> 2 Pyruvate (R00226, EC 2.2.1.6). Catalysed by acetolactate synthase I/II/III large subunit: FRP1_03970, FRP1_13370, FRP1_14285, FRP1_15950; acetolactate synthase I/III small subunit: FRP1_03975.
(R)-Acetoin <=> (R,R)-Butane-2,3-diol. (R,R)-Butane-2,3-diol + NAD+ <=> (R)-Acetoin + NADH + H+ (R02946, EC 1.1.1.4). Catalysed by (R,R)-butanediol dehydrogenase / meso-butanediol dehydrogenase / diacetyl reductase: FRP1_09150; meso-butanediol dehydrogenase / (S,S)-butanediol dehydrogenase / diacetyl reductase: FRP1_14005, FRP1_25155.
Diacetyl => (R)-Acetoin. (R)-Acetoin + NAD+ <=> Diacetyl + NADH + H+ (R02855, EC 1.1.1.303). Catalysed by (R,R)-butanediol dehydrogenase / meso-butanediol dehydrogenase / diacetyl reductase: FRP1_09150; meso-butanediol dehydrogenase / (S,S)-butanediol dehydrogenase / diacetyl reductase: FRP1_14005, FRP1_25155.
Diacetyl => (S)-Acetoin. Diacetyl + NADH + H+ <=> (S)-Acetoin + NAD+ (R09078, EC 1.1.1.304). Catalysed by meso-butanediol dehydrogenase / (S,S)-butanediol dehydrogenase / diacetyl reductase: FRP1_14005, FRP1_25155; meso-butanediol dehydrogenase / (S,S)-butanediol dehydrogenase / diacetyl reductase: FRP1_17440.
(S)-Acetoin <=> (S,S)-Butane-2,3-diol. (S,S)-Butane-2,3-diol + NAD+ <=> (S)-Acetoin + NADH + H+ (R03707, EC 1.1.1.76). Catalysed by meso-butanediol dehydrogenase / (S,S)-butanediol dehydrogenase / diacetyl reductase: FRP1_14005, FRP1_25155; meso-butanediol dehydrogenase / (S,S)-butanediol dehydrogenase / diacetyl reductase: FRP1_17440.
Pyruvate => Acetyl-CoA. 2 Reduced ferredoxin + Acetyl-CoA + CO2 + 2 H+ <=> 2 Oxidized ferredoxin + Pyruvate + CoA (R01196, EC 1.2.7.11). Catalysed by 2-oxoglutarate/2-oxoacid ferredoxin oxidoreductase subunit alpha: FRP1_01360; 2-oxoglutarate/2-oxoacid ferredoxin oxidoreductase subunit beta: FRP1_01355.
Crotonoyl-CoA <=> (S)-3-Hydroxybutanoyl-CoA. (S)-3-Hydroxybutanoyl-CoA <=> Crotonoyl-CoA + H2O (R03026, EC 4.2.1.150, 4.2.1.17). Catalysed by enoyl-CoA hydratase: FRP1_01365, FRP1_03635, FRP1_10830; short-chain-enoyl-CoA hydratase: FRP1_10785; 3-hydroxyacyl-CoA dehydrogenase / enoyl-CoA hydratase / 3-hydroxybutyryl-CoA epimerase: FRP1_23370.
(S)-3-Hydroxybutanoyl-CoA <=> Acetoacetyl-CoA. (S)-3-Hydroxybutanoyl-CoA + NAD+ <=> Acetoacetyl-CoA + NADH + H+ (R01975, EC 1.1.1.35). Catalysed by 3-hydroxyacyl-CoA dehydrogenase / enoyl-CoA hydratase / 3-hydroxybutyryl-CoA epimerase: FRP1_23370.
(S)-3-Hydroxybutanoyl-CoA <=> Acetoacetyl-CoA. (S)-3-Hydroxybutanoyl-CoA + NADP+ <=> Acetoacetyl-CoA + NADPH + H+ (R01976, EC 1.1.1.157). Catalysed by 3-hydroxybutyryl-CoA dehydrogenase: FRP1_03470, FRP1_23200.
(S)-3-Hydroxybutanoyl-CoA <=> (R)-3-Hydroxybutanoyl-CoA (R03276, EC 5.1.2.3). Catalysed by 3-hydroxyacyl-CoA dehydrogenase / enoyl-CoA hydratase / 3-hydroxybutyryl-CoA epimerase: FRP1_23370.
(R)-3-Hydroxybutanoyl-CoA <=> Acetoacetyl-CoA. (R)-3-Hydroxybutanoyl-CoA + NADP+ <=> Acetoacetyl-CoA + NADPH + H+ (R01977, EC 1.1.1.36). Catalysed by acetoacetyl-CoA reductase: FRP1_19985.
(R)-3-Hydroxybutanoyl-CoA <=> Crotonoyl-CoA. (R)-3-Hydroxybutanoyl-CoA <=> Crotonoyl-CoA + H2O (R03027, EC 4.2.1.55). Catalysed by 3-hydroxybutyryl-CoA dehydratase: FRP1_21170.
Crotonoyl-CoA => Butanoyl-CoA. Butanoyl-CoA + NADP+ <=> Crotonoyl-CoA + NADPH + H+ (R09738, EC 1.3.1.86). Catalysed by crotonyl-CoA reductase: FRP1_03485.
(R)-3-Hydroxybutanoyl-CoA <=> Poly-beta-hydroxybutyrate. n (R)-3-Hydroxybutanoyl-CoA <=> Poly-beta-hydroxybutyrate + n CoA (R04254, EC 2.3.1.304). Catalysed by poly[(R)-3-hydroxyalkanoate] polymerase subunit PhaC: FRP1_14905, FRP1_14595, FRP1_14665.
Maleic acid <=> Fumarate (R01087, EC 5.2.1.1). Catalysed by maleate isomerase: FRP1_17285, FRP1_20585.
meso-2,3-Butanediol <=> (S)-Acetoin. meso-2,3-Butanediol + NAD+ <=> (S)-Acetoin + NADH + H+ (R10504, EC 1.1.1.-). Catalysed by (R,R)-butanediol dehydrogenase / meso-butanediol dehydrogenase / diacetyl reductase: FRP1_09150.
meso-2,3-Butanediol <=> (R)-Acetoin. meso-2,3-Butanediol + NAD+ <=> (R)-Acetoin + NADH + H+ (R10505, EC 1.1.1.-). Catalysed by meso-butanediol dehydrogenase / (S,S)-butanediol dehydrogenase / diacetyl reductase: FRP1_14005, FRP1_25155; meso-butanediol dehydrogenase / (S,S)-butanediol dehydrogenase / diacetyl reductase: FRP1_17440.
Propane => Propan-2-ol. Propane + NADH + H+ + Oxygen <=> Propan-2-ol + NAD+ + H2O (R10702, EC 1.14.13.227). Catalysed by propane 2-monooxygenase large subunit: FRP1_23460; propane 2-monooxygenase small subunit: FRP1_23450; propane monooxygenase reductase component: FRP1_23455; propane monooxygenase coupling protein: FRP1_23445.

## Compounds on the reference map, across all species
Pyruvate; Acetyl-CoA; L-Glutamate; 2-Oxoglutarate; Succinate; Succinyl-CoA; Fumarate; Methanol; Butanoyl-CoA; Acetoacetate; Acetone; Succinate semialdehyde; Butanoic acid; Acetoacetyl-CoA; 4-Aminobutanoate; (S)-3-Hydroxy-3-methylglutaryl-CoA; (R)-Malate; Diacetyl; (R)-Acetoin; Crotonoyl-CoA; 4-Hydroxybutanoic acid; (R)-3-Hydroxybutanoate; (S)-3-Hydroxybutanoyl-CoA; Maleic acid; Butanal; (S)-Acetoin; Propan-2-ol; Vinylacetyl-CoA; Glutaconyl-1-CoA; Butanoylphosphate; 2-Hydroxyglutarate; (R,R)-Butane-2,3-diol; (S,S)-Butane-2,3-diol; 2-Hydroxyglutaryl-CoA; (R)-3-Hydroxybutanoyl-CoA; (R)-3-((R)-3-Hydroxybutanoyloxy)butanoate; (S)-2-Acetolactate; 1-Butanol; Poly-beta-hydroxybutyrate; 3-Butynoate; 3-Butyn-1-al; 3-Butyn-1-ol; 4-Hydroxybutyryl-CoA; Methyl acetate; meso-2,3-Butanediol; Propane; Butane

## Related pathways
Glycolysis / Gluconeogenesis; Citrate cycle (TCA cycle); Alanine, aspartate and glutamate metabolism; Arginine and proline metabolism; Pyruvate metabolism; Vitamin B6 metabolism
